Organism: Bos taurus
Category: Metabolic

Description
A triglyceride (TG, triacylglycerol, TAG, or triacylglyceride) is an ester derived from glycerol and three fatty acids. Triglycerides are the main constituents of body fat in humans and other animals, as well as vegetable fat. They are also present in the blood to enable the bidirectional transference of adipose fat and blood glucose from the liver, and are a major component of human skin oils (Wikipedia). De novo biosynthesis of triglycerides is also known as the phosphatidic acid pathway, and it is mainly associated with the liver and adipose tissue. All membrane-localized enzymes are coloured dark green in the image. First, dihydroxyacetone phosphate (or glycerone phosphate) from glycolysis is used by the cytosolic enzyme glycerol-3-phosphate dehydrogenase [NAD(+)] to synthesize sn-glycerol 3-phosphate. Second, the mitochondrial outer membrane enzyme glycerol-3-phosphate acyltransferase esterifies an acyl-group to the sn-1 position of sn-glycerol 3-phosphate to form 1-acyl-sn-glycerol 3-phosphate (lysophosphatidic acid or LPA). The next three steps are localized to the endoplasmic reticulum membrane. The enzyme 1-acyl-sn-glycerol-3-phosphate acyltransferase converts LPA into phosphatidic acid (1,2-diacyl-sn-glycerol 3-phosphate) by esterifying an acyl-group to the sn-2 position of the glycerol backbone. Next, magnesium-dependent phosphatidate phosphatase catalyzes the conversion of phosphatidic acid into diacylglycerol. Last, the enzyme diacylglycerol O-acyltransferase synthesizes triacylglycerol from diacylglycerol and a fatty acyl-CoA.

Proteins
Glycerol-3-phosphate dehydrogenase [NAD(+)], cytoplasmic (GPD1, Q5EA88); Dihydroxyacetone phosphate acyltransferase (GNPAT, A4IF87); Lipin 1 (LPIN1, E1BPE8); Diacylglycerol O-acyltransferase 1 (DGAT1, Q8MK44); 1-acyl-sn-glycerol-3-phosphate acyltransferase alpha (AGPAT1, Q95JH2)

Metabolites
Arachidonyl-CoA; Coenzyme A; DG(18:0/18:3(6Z,9Z,12Z)/0:0); Dihydroxyacetone phosphate; Glycerol 3-phosphate; Hydrogen Ion; LPA(18:0/0:0); NAD; NADH; PA(18:0/18:3(6Z,9Z,12Z)); Phosphate; Stearoyl-CoA; TG(18:0/18:3(6Z,9Z,12Z)/20:4(5Z,8Z,11Z,14Z)); Water; gamma-Linolenoyl-CoA

Reactions and transport
1. NADH + Dihydroxyacetone phosphate + Hydrogen Ion => NAD + Glycerol 3-phosphate; enzyme: Glycerol-3-phosphate dehydrogenase [NAD(+)], cytoplasmic (GPD1)
2. Stearoyl-CoA + Glycerol 3-phosphate => Coenzyme A + LPA(18:0/0:0); enzyme: Dihydroxyacetone phosphate acyltransferase (GNPAT)
3. Transport: LPA(18:0/0:0) [Mitochondrial Outer Membrane] => LPA(18:0/0:0) [Endoplasmic Reticulum Membrane]
4. LPA(18:0/0:0) + gamma-Linolenoyl-CoA => Coenzyme A + PA(18:0/18:3(6Z,9Z,12Z)); enzyme: 1-acyl-sn-glycerol-3-phosphate acyltransferase alpha (AGPAT1)
5. PA(18:0/18:3(6Z,9Z,12Z)) + Water => DG(18:0/18:3(6Z,9Z,12Z)/0:0) + Phosphate; enzyme: Lipin 1 (LPIN1)
6. DG(18:0/18:3(6Z,9Z,12Z)/0:0) + Arachidonyl-CoA => Coenzyme A + TG(18:0/18:3(6Z,9Z,12Z)/20:4(5Z,8Z,11Z,14Z)); enzyme: Diacylglycerol O-acyltransferase 1 (DGAT1)

Linked pathways
Glycolysis via Dihydroxyacetone phosphate

Pathway: De Novo Triacylglycerol Biosynthesis TG(18:0/18:3(6Z,9Z,12Z)/20:4(5Z,8Z,11Z,14Z)) (SMP0074645, PW075661)